C_beijerinckii_13821 (DriesClose/Validation-PaRMMoSaHN): cholesterol degradation to androstenedione II (cholesterol dehydrogenase)
Organism: an organism or community that the file does not name
41 reactions and 5 genes.

1. Succinyl-CoA:acetyl-CoA C-acyltransferase, EC 2.3.1.9, 2.3.1.16
   CoA + 3-Oxoadipyl-CoA -> Acetyl-CoA + Succinyl-CoA  (cytosol)
   Genes: EGBHEG_13825 or EGBHEG_24725
   KEGG R00829; MetaNetX MNXR94967

2. acetyl-CoA:propanoyl-CoA 2-C-acetyltransferase, EC 2.3.1.9, 2.3.1.16
   Acetyl-CoA + Propionyl-CoA <-> CoA + 2-Methylacetoacetyl-CoA  (cytosol)
   Genes: EGBHEG_13825 or EGBHEG_24725
   KEGG R00927; MetaNetX MNXR95195

3. butanoyl-CoA:acetyl-CoA C-butanoyltransferase, EC 2.3.1.9, 2.3.1.16
   Acetyl-CoA + Butyryl-CoA <-> CoA + 3-Oxohexanoyl-CoA  (cytosol)
   Genes: EGBHEG_13825 or EGBHEG_24725
   KEGG R01177; MetaNetX MNXR95196

4. (S)-Hydroxyhexanoyl-CoA:NAD+ oxidoreductase, EC 1.1.1.35
   NAD + (S)-Hydroxyhexanoyl-CoA <-> H+ + NADH + 3-Oxohexanoyl-CoA  (cytosol)
   Genes: EGBHEG_18890 or EGBHEG_23535
   KEGG R04748; MetaNetX MNXR100543

5. Octanoyl-CoA:acetyl-CoA C-acyltransferase, EC 2.3.1.9, 2.3.1.16
   Acetyl-CoA + Octanoyl-CoA <-> CoA + 3-Oxodecanoyl-CoA  (cytosol)
   Genes: EGBHEG_13825 or EGBHEG_24725
   KEGG R03778; MetaNetX MNXR95198

6. (S)-Hydroxydecanoyl-CoA:NAD+ oxidoreductase, EC 1.1.1.35
   NAD + (S)-Hydroxydecanoyl-CoA <-> H+ + NADH + 3-Oxodecanoyl-CoA  (cytosol)
   Genes: EGBHEG_18890 or EGBHEG_23535
   KEGG R04743; MetaNetX MNXR100545

7. myristoyl-CoA:acetylCoA C-myristoyltransferase, EC 2.3.1.9, 2.3.1.16
   Acetyl-CoA + Myristoyl-CoA <-> CoA + 3-Oxopalmitoyl-CoA  (cytosol)
   Genes: EGBHEG_13825 or EGBHEG_24725
   KEGG R03991; MetaNetX MNXR95203

8. (S)-3-Hydroxyhexadecanoyl-CoA:NAD+ oxidoreductase, EC 1.1.1.35
   NAD + (S)-3-Hydroxyhexadecanoyl-CoA <-> H+ + NADH + 3-Oxopalmitoyl-CoA  (cytosol)
   Genes: EGBHEG_18890 or EGBHEG_23535
   KEGG R04737; MetaNetX MNXR100548

9. Decanoyl-CoA:acetyl-CoA C-acyltransferase, EC 2.3.1.9, 2.3.1.16
   Acetyl-CoA + Decanoyl-CoA <-> CoA + 3-Oxododecanoyl-CoA  (cytosol)
   Genes: EGBHEG_13825 or EGBHEG_24725
   KEGG R04742; MetaNetX MNXR95200

10. (S)-3-Hydroxydodecanoyl-CoA:NAD+ oxidoreductase, EC 1.1.1.35
   NAD + (S)-3-Hydroxydodecanoyl-CoA <-> H+ + NADH + 3-Oxododecanoyl-CoA  (cytosol)
   Genes: EGBHEG_18890 or EGBHEG_23535
   KEGG R04741; MetaNetX MNXR100546

11. Hexanoyl-CoA:acetyl-CoA C-acyltransferase, EC 2.3.1.9, 2.3.1.16
   Acetyl-CoA + Hexanoyl-CoA <-> CoA + 3-Oxooctanoyl-CoA  (cytosol)
   Genes: EGBHEG_13825 or EGBHEG_24725
   KEGG R04747; MetaNetX MNXR109092

12. (S)-Hydroxyoctanoyl-CoA:NAD+ oxidoreductase, EC 1.1.1.35
   NAD + (S)-Hydroxyoctanoyl-CoA <-> H+ + NADH + 3-Oxooctanoyl-CoA  (cytosol)
   Genes: EGBHEG_18890 or EGBHEG_23535
   KEGG R04745; MetaNetX MNXR100544

13. rxn03796, EC 2.3.1.9, 2.3.1.16
   CoA + Benzoyl acetyl-CoA <-> H+ + Acetyl-CoA + Benzoyl-CoA  (cytosol)
   Genes: EGBHEG_13825 or EGBHEG_24725
   KEGG R05506; MetaNetX MNXR109642

14. Acyl-CoA:acetyl-CoA C-acyltransferase, EC 2.3.1.9, 2.3.1.16
   Acetyl-CoA + Acyl-CoA <-> CoA + 3-Oxoacyl-CoA  (cytosol)
   Genes: EGBHEG_13825 or EGBHEG_24725
   KEGG R00391; MetaNetX MNXR100928

15. (3S)-3-Hydroxyacyl-CoA:NAD+ oxidoreductase, EC 1.1.1.35
   NAD + (S)-3-Hydroxyacyl-CoA <-> H+ + NADH + 3-Oxoacyl-CoA  (cytosol)
   Genes: EGBHEG_18890 or EGBHEG_23535
   KEGG R01778; MetaNetX MNXR100551

16. Lauroyl-CoA:acetyl-CoA C-acyltransferase, EC 2.3.1.9, 2.3.1.16
   Acetyl-CoA + Lauroyl-CoA <-> CoA + 3-Oxotetradecanoyl-CoA  (cytosol)
   Genes: EGBHEG_13825 or EGBHEG_24725
   KEGG R03858; MetaNetX MNXR95201

17. (S)-3-Hydroxytetradecanoyl-CoA:NAD+ oxidoreductase, EC 1.1.1.35
   H+ + NADH + 3-Oxotetradecanoyl-CoA -> NAD + (S)-3-Hydroxytetradecanoyl-CoA  (cytosol)
   Genes: EGBHEG_18890 or EGBHEG_23535
   KEGG R04739; MetaNetX MNXR100547

18. rxn07681, EC 2.3.1.9, 2.3.1.16
   Acetyl-CoA + OPC6-CoA <-> CoA + 3-Oxo-OPC8-CoA  (cytosol)
   Genes: EGBHEG_13825 or EGBHEG_24725
   KEGG R07891; MetaNetX MNXR111474

19. rxn07680, EC 1.1.1.35
   NAD + 3-Hydroxy-OPC8-CoA <-> H+ + NADH + 3-Oxo-OPC8-CoA  (cytosol)
   Genes: EGBHEG_18890 or EGBHEG_23535
   KEGG R07890; MetaNetX MNXR111473

20. rxn07685, EC 2.3.1.9, 2.3.1.16
   Acetyl-CoA + OPC4-CoA <-> CoA + 3-Oxo-OPC6-CoA  (cytosol)
   Genes: EGBHEG_13825 or EGBHEG_24725
   KEGG R07895; MetaNetX MNXR111478

21. rxn07684, EC 1.1.1.35
   NAD + 3-Hydroxy-OPC6-CoA <-> H+ + NADH + 3-Oxo-OPC6-CoA  (cytosol)
   Genes: EGBHEG_18890 or EGBHEG_23535
   KEGG R07894; MetaNetX MNXR111477

22. rxn07689, EC 2.3.1.9, 2.3.1.16
   Acetyl-CoA + (+)-7-Isojasmonic acid CoA <-> CoA + 3-Oxo-OPC4-CoA  (cytosol)
   Genes: EGBHEG_13825 or EGBHEG_24725
   KEGG R07899; MetaNetX MNXR111482

23. rxn07688, EC 1.1.1.35
   NAD + 3-Hydroxy-OPC4-CoA <-> H+ + NADH + 3-Oxo-OPC4-CoA  (cytosol)
   Genes: EGBHEG_18890 or EGBHEG_23535
   KEGG R07898; MetaNetX MNXR111481

24. rxn07727, EC 2.3.1.9, 2.3.1.16
   Acetyl-CoA + (4Z,7Z,10Z,13Z,16Z,19Z)-Docosahexaenoyl-CoA <-> CoA + (6Z,9Z,12Z,15Z,18Z,21Z)-3-Oxotetracosahexa-6,9,12,15,18,21-enoyl-CoA  (cytosol)
   Genes: EGBHEG_13825 or EGBHEG_24725
   KEGG R07937; MetaNetX MNXR111520

25. rxn07743, EC 2.3.1.9, 2.3.1.16
   Acetyl-CoA + (4Z,7Z,10Z,13Z,16Z)-Docosapentaenoyl-CoA <-> CoA + (6Z,9Z,12Z,15Z,18Z)-3-Oxotetracosapenta-6,9,12,15,18-enoyl-CoA  (cytosol)
   Genes: EGBHEG_13825 or EGBHEG_24725
   KEGG R07953; MetaNetX MNXR111536

26. 7-methyl-3-oxo-6-octenoyl-CoA:acetyl-CoA C-acyltransferase, EC 2.3.1.9, 2.3.1.16
   CoA + 7-Methyl-3-oxo-6-octenoyl-CoA <-> Acetyl-CoA + 5-Methylhex-4-enoyl-CoA  (cytosol)
   Genes: EGBHEG_13825 or EGBHEG_24725
   KEGG R08091; MetaNetX MNXR111670

27. 3-methylcrotonyl-CoA:acetyl-CoA C-acyltransferase, EC 2.3.1.9, 2.3.1.16
   CoA + 5-Methyl-3-oxo-4-hexenoyl-CoA <-> H+ + Acetyl-CoA + Dimethylacryloyl-CoA  (cytosol)
   Genes: EGBHEG_13825 or EGBHEG_24725
   KEGG R08095; MetaNetX MNXR111674

28. (S)-3-Hydroxybutanoyl-CoA:NAD+ oxidoreductase, EC 1.1.1.35
   NAD + (S)-3-Hydroxybutyryl-CoA <-> H+ + NADH + Acetoacetyl-CoA  (cytosol)
   Genes: EGBHEG_23535
   KEGG R01975; MetaNetX MNXR100541

29. 3alpha,7alpha,24-trihydroxy-5beta-cholestanoyl-CoA:NAD+ oxidoreductase, EC 1.1.1.35
   NAD + 3alpha,7alpha,24-Trihydroxy-5beta-cholestanoyl-CoA <-> H+ + NADH + 3alpha,7alpha-Dihydroxy-5beta-24-oxocholestanoyl-CoA  (cytosol)
   Genes: EGBHEG_23535
   KEGG R04810; MetaNetX MNXR109134

30. acetyl-CoA C-acyltransferase, putative / 3-ketoacyl-CoA thiolase, putative, EC 2.3.1.9, 2.3.1.16
   CoA + 3alpha,7alpha-Dihydroxy-5beta-24-oxocholestanoyl-CoA -> Propionyl-CoA + Chenodeoxyglycocholoyl-CoA  (cytosol)
   Genes: EGBHEG_13825 or EGBHEG_24725

31. 3alpha,7alpha,12alpha-trihydroxy-5beta-cholanoyl-CoA:propanoyl-CoA C-acyltransferase, EC 2.3.1.176, 2.3.1.154
   Propionyl-CoA + Choloyl-CoA <-> CoA + 3alpha,7alpha,12alpha-Trihydroxy-5beta-24-oxocholestanoyl-CoA  (cytosol)
   Genes: EGBHEG_13825
   KEGG R03719; MetaNetX MNXR108369

32. 3alpha,7alpha,12alpha,24-tetrahydroxy-5beta-cholestanoyl-CoA:NAD+ oxidoreductase, EC 1.1.1.35
   NAD + 3alpha,7alpha,12alpha,24-Tetrahydroxy-5beta-cholestanoyl-CoA <-> H+ + NADH + 3alpha,7alpha,12alpha-Trihydroxy-5beta-24-oxocholestanoyl-CoA  (cytosol)
   Genes: EGBHEG_23535
   KEGG R04812; MetaNetX MNXR109136

33. 3alpha,7alpha,12alpha,24-tetrahydroxy-5beta-cholestanoyl-CoA:NAD+ oxidoreductase, EC 1.1.1.35
   NAD + (24R,25R)-3alpha,7alpha,12alpha,24-Tetrahydroxy-5beta-cholestan-26- oyl-CoA <-> H+ + NADH + 3alpha,7alpha,12alpha-Trihydroxy-5beta-24-oxocholestanoyl-CoA  (cytosol)
   Genes: EGBHEG_23535

34. 4,8,12-Trimethyltridecanoyl-CoA:propanoyl-CoA C2-4,8,12-trimethyltridecanoyltransferase, EC 2.3.1.176, 2.3.1.154
   Propionyl-CoA + 4,8,12-Trimethyltridecanoyl-CoA <-> CoA + 3-Oxopristanoyl-CoA  (cytosol)
   Genes: EGBHEG_13825
   KEGG R05330; MetaNetX MNXR109488

35. Propanoyl-CoA:acetyl-CoA C-acyltransferase, EC 2.3.1.176, 2.3.1.154
   Propionyl-CoA + Chenodeoxycholoyl-CoA <-> CoA + 3alpha,7alpha-Dihydroxy-5beta-24-oxocholestanoyl-CoA  (cytosol)
   Genes: EGBHEG_13825
   KEGG R04811; MetaNetX MNXR109135

36. (3S)-3-Hydroxyacyl-CoA:NAD+ oxidoreductase, EC 1.1.1.35
   NAD + (Hydroxymethylphenyl)succinyl-CoA <-> H+ + NADH + Benzoylsuccinyl-CoA  (cytosol)
   Genes: EGBHEG_23535
   KEGG R05575; MetaNetX MNXR109693

37. (S)-3-hydroxyacyl-CoA:NAD+ oxidoreductase, EC 1.1.1.35
   H+ + NADH + 3-Oxoadipyl-CoA -> NAD + (3S)-3-Hydroxyadipyl-CoA  (cytosol)
   Genes: EGBHEG_23535
   KEGG R06941; MetaNetX MNXR100555

38. 3-hydroxy-5-methylhex-4-enoyl-CoA:NAD+ oxidoreductase, EC 1.1.1.35
   NAD + 3-Hydroxy-5-methylhex-4-enoyl-CoA <-> H+ + NADH + 5-Methyl-3-oxo-4-hexenoyl-CoA  (cytosol)
   Genes: EGBHEG_23535
   KEGG R08094; MetaNetX MNXR111673

39. 3-hydroxyacyl-CoA dehydrogenase (3-oxooctadecanoyl-CoA), EC 1.1.1.35
   NAD + (S)-3-Hydroxyoctadecanoyl-CoA -> H+ + NADH + 3-Oxostearoyl-CoA  (cytosol)
   Genes: EGBHEG_23535

40. 3-ketoacyl-CoA thiolase, EC 2.3.1.9, 2.3.1.16
   CoA + 3-Oxostearoyl-CoA -> H+ + Acetyl-CoA + Palmitoyl-CoA  (cytosol)
   Genes: EGBHEG_13825 or EGBHEG_24725

41. 3-Hydroxy-2-methylpropanoate:NAD+ oxidoreductase, EC 1.1.1.35
   NAD + (2R)-3-hydroxy-2-methylpropanoate <-> H+ + NADH + (2S)-2-methyl-3-oxopropanoate  (cytosol)
   Genes: EGBHEG_20250 or EGBHEG_23535

Genes: EGBHEG_13825, EGBHEG_24725, EGBHEG_23535, EGBHEG_18890, EGBHEG_20250